PaL2_transposed_filled_constrained (YahyaFarooqi/AntiGEM): Valine, leucine and isoleucine degradation
Organism: Bacillus subtilis subsp. subtilis str. 168
3 reactions and 4 genes.
The model file names no subsystems; reactions are grouped by the subsystem or pathway that their identifiers have in BiGG, VMH, KEGG or MetaCyc, so a group may be only a fragment of its pathway.

reaction | equation | compartment | EC | gene rule | PMID
2-oxoisovalerate dehydrogenase (acylating; 4-methyl-2-oxopentaoate) | 4-Methyl-2-oxopentanoate + CoA + NAD+ => CO2 + Isovaleryl-CoA + NADH | cytosol | 1.2.1.25 | bkdAA and bkdAB and bkdB and lpdV | -
2-oxoisovalerate dehydrogenase (acylating; 3-methyl-2-oxobutanoate) | 3-Methyl-2-oxobutanoate + CoA + NAD+ => CO2 + Isobutyryl-CoA + NADH | cytosol | 1.2.1.25 | bkdAA and bkdAB and bkdB and lpdV | -
2-oxoisovalerate dehydrogenase (acylating; 3-methyl-2-oxopentanoate) | (S)-3-Methyl-2-oxopentanoate + CoA + NAD+ => 2-Methylbutanoyl-CoA + CO2 + NADH | cytosol | 1.2.1.25 | bkdAA and bkdAB and bkdB and lpdV | -